One subsystem of MYb375 (Mvgnu/glyclact), a genome-scale metabolic model of an organism or community that the file does not name: 8 reactions and 3 genes.
The model file names no subsystems; reactions are grouped by the subsystem or pathway that their identifiers have in BiGG, VMH, KEGG or MetaCyc, so a group may be only a fragment of its pathway.

reaction | equation | compartment | EC | gene rule | PMID
FMN dependent monooxygenase  ethanesulfonate | Ethanesulfonate + Flavin mononucleotide reduced C17H21N4O9P + O2 -> Acetaldehyde + FMN C17H19N4O9P + H2O + H+ + Sulfite | cytosol | - | NOEGBLFC_03467 | -
Sulfite reductase  NADPH2 | 3 H2O + Hydrogen sulfide + 3 NADP+ <-> 5 H+ + 3 NADPH + Sulfite | cytosol | 1.8.1.2 | NOEGBLFC_00470 or NOEGBLFC_01379 | -
FMN dependent monooxygenase  butanesulfonate | Butanesulfonate + Flavin mononucleotide reduced C17H21N4O9P + O2 -> Butanal + FMN C17H19N4O9P + H2O + H+ + Sulfite | cytosol | - | NOEGBLFC_03467 | -
FMN dependent monooxygenase  hexanesulfonate | Flavin mononucleotide reduced C17H21N4O9P + Hexanesulfonate + O2 -> FMN C17H19N4O9P + H2O + H+ + Hexanal + Sulfite | cytosol | - | NOEGBLFC_03467 | -
FMN dependent monooxygenase  taurine | Flavin mononucleotide reduced C17H21N4O9P + O2 + Taurine -> Aminoacetaldehyde C2H5NO + FMN C17H19N4O9P + H2O + H+ + Sulfite | cytosol | - | NOEGBLFC_03467 | -
FMN dependent monooxygenase  sulfoacetate | Flavin mononucleotide reduced C17H21N4O9P + O2 + Sulfoacetate -> FMN C17H19N4O9P + Glyoxylate + H2O + H+ + Sulfite | cytosol | - | NOEGBLFC_03467 | -
FMN dependent monooxygenase  isethionate | Flavin mononucleotide reduced C17H21N4O9P + Isethionate + O2 -> FMN C17H19N4O9P + Glycolaldehyde + H2O + H+ + Sulfite | cytosol | - | NOEGBLFC_03467 | -
FmnRD dependent monooxygenase  methanesulfonate | Flavin mononucleotide reduced C17H21N4O9P + Methanesulfonate + O2 -> Formaldehyde + FMN C17H19N4O9P + H2O + H+ + Sulfite | cytosol | - | NOEGBLFC_03467 | -

Subsystem: Phosphate and sulfur